Lactobacillus animalis strain P38 (Tjmoutinho/Lactobacillus): Geraniol degradation
Organism: Ligilactobacillus animalis
3 reactions and 1 gene.
The model file names no subsystems; reactions are grouped by the subsystem or pathway that their identifiers have in BiGG, VMH, KEGG or MetaCyc, so a group may be only a fragment of its pathway.

- H2O + NAD + Geranial <-> NADH + 2 H+ + Geranic acid in the cytosol. rxn07875 (EC 1.2.1.-, 1.2.1.86), encoded by 1605_._14_._peg_._1009.
- H2O + NAD + (R)-(+)-Citronellal <-> NADH + 2 H+ + Citronellate in the cytosol. rxn07876 (EC 1.2.1.-), encoded by 1605_._14_._peg_._1009.
- H2O + NAD + (S)-(-)-Citronellal <-> NADH + 2 H+ + Citronellate in the cytosol. rxn07885 (EC 1.2.1.-), encoded by 1605_._14_._peg_._1009.